One subsystem of AGORA2 Shigella flexneri VA 6, a genome-scale metabolic model of Shigella flexneri VA 6, version 2.01: 14 reactions and 13 genes.

1. 3,4-Dihydroxy-2-butanone-4-phosphate synthase, EC 4.1.99.12
   D-ribulose 5-phosphate(2-) -> 3,4-dihydroxy-2-butanone 4-phosphate + Formate + H+  (cytosol)
   Genes: 766145.3.3972_6.peg

2. riboflavin synthase, EC 2.5.1.9
   4-(1-D-Ribitylamino)-5-aminouracil + 3,4-dihydroxy-2-butanone 4-phosphate -> 6,7-Dimethyl-8-(1-D-ribityl)lumazine + 2 H2O + phosphate  (cytosol)
   Genes: 766145.3.766_9.peg

3. riboflavin synthase, EC 2.5.1.9
   2 6,7-Dimethyl-8-(1-D-ribityl)lumazine -> 4-(1-D-Ribitylamino)-5-aminouracil + Riboflavin  (cytosol)
   Genes: 766145.3.2062_10.peg

4. Riboflavin Kinase, EC 2.7.1.26
   ATP + Riboflavin -> ADP + FMN + H+  (cytosol)
   Genes: 766145.3.359_19_17.peg

5. FMN Adenylyltransferase, EC 2.7.7.2
   ATP + FMN + H+ -> FAD + Diphosphate  (cytosol)
   Genes: 766145.3.359_19_17.peg

6. FMN reductase, EC 1.5.1.29
   FMN + H+ + NADH -> Reduced FMN + NAD+  (cytosol)
   Genes: SFVA6_RS08940

7. diaminohydroxyphosphoribosylaminopryrimidine deaminase (25drapp), EC 3.5.4.26
   2,5-Diamino-6-(ribosylamino)-4-(3H)-pyrimidinone 5-phosphate + H2O + H+ -> 5-Amino-6-(5-phosphoribosylamino)uracil + Ammonium  (cytosol)
   Genes: 766145.3.765_2_5.peg

8. 5-amino-6-(5-phosphoribosylamino)uracil reductase, EC 1.1.1.193
   5-Amino-6-(5-phosphoribosylamino)uracil + H+ + NADPH -> 5-Amino-6-(5-phosphoribitylamino)uracil + NADP+  (cytosol)
   Genes: 766145.3.765_2_5.peg

9. pyrimidine phosphatase, EC 3.1.3.-
   5-Amino-6-(5-phosphoribitylamino)uracil + H2O -> 4-(1-D-Ribitylamino)-5-aminouracil + phosphate  (cytosol)

10. Ferroxidase, EC 1.16.3.1
   4 Fe2+ + 4 H+ + O2 -> 4 Fe3+ + 2 H2O  (cytosol)
   Genes: SFVA6_RS15510

11. GTP cyclohydrolase II, EC 3.5.4.25
   GTP + 3 H2O -> 2,5-Diamino-6-hydroxy-4-(5-phosphoribosylamino)-pyrimidine + Formate + 2 H+ + Diphosphate  (cytosol)
   Genes: 766145.3.2117.peg

12. diaminohydroxyphosphoribosylaminopyrimidine deaminase, EC 3.5.4.26
   2,5-Diamino-6-hydroxy-4-(5-phosphoribosylamino)-pyrimidine + H2O + H+ -> 5-Amino-6-(5-phosphoribosylamino)uracil + Ammonium  (cytosol)
   Genes: SFVA6_RS17510 and SFVA6_RS17510

13. GTP diphosphokinase, EC 2.7.6.5
   ATP + GTP -> AMP + Guanosine 3-diphosphate 5-triphosphate + H+  (cytosol)
   Genes: SFVA6_RS06000 or SFVA6_RS01635

14. 5-Nucleotidase (dTMP), EC 3.1.3.35, 3.1.3.5, 3.1.3.89
   H2O + NMN -> phosphate + N-Ribosylnicotinamide  (cytosol)
   Genes: SFVA6_RS17160 or SFVA6_RS03510

Genes: 766145.3.765_2_5.peg, 766145.3.3972_6.peg, SFVA6_RS17510, SFVA6_RS15510, 766145.3.359_19_17.peg, SFVA6_RS08940, 766145.3.2117.peg, SFVA6_RS06000, SFVA6_RS01635, SFVA6_RS17160, SFVA6_RS03510, 766145.3.766_9.peg, 766145.3.2062_10.peg

Subsystem: Vitamin B2 metabolism